One subsystem of 1588754.0 (lanl/friendlyNets), a genome-scale metabolic model of Veillonellaceae bacterium DNF00626: 11 reactions and 9 genes.
The model file names no subsystems; reactions are grouped by the subsystem or pathway that their identifiers have in BiGG, VMH, KEGG or MetaCyc, so a group may be only a fragment of its pathway.

1. D-Glyceraldehyde-3-phosphate:NAD+ oxidoreductase(phosphorylating), EC 1.2.1.12, 1.2.1.59
   Glyceraldehyde3-phosphate + NAD + Phosphate <=> 1,3-Bisphospho-D-glycerate + NADH + H+  (cytosol)
   Genes: WP_068720066.1

2. ATP:3-phospho-D-glycerate 1-phosphotransferase, EC 2.7.2.3
   3-Phosphoglycerate + ATP <=> ADP + 1,3-Bisphospho-D-glycerate  (cytosol)
   Genes: WP_068720067.1

3. Acetaldehyde:NAD+ oxidoreductase, EC 1.2.1.3, 1.2.1.5
   Acetaldehyde + H2O + NAD => Acetate + NADH + 2 H+  (cytosol)
   Genes: WP_068721043.1

4. Acetaldehyde:NADP+ oxidoreductase, EC 1.2.1.3, 1.2.1.4, 1.2.1.5
   H2O + NADP + Acetaldehyde <=> NADPH + Acetate + 2 H+  (cytosol)
   Genes: WP_068719945.1

5. (S)-Lactate:NAD+ oxidoreductase, EC 1.1.1.27
   NAD + L-Lactate <=> NADH + Pyruvate + H+  (cytosol)
   Genes: WP_068719815.1

6. ATP:pyruvate 2-O-phosphotransferase, EC 2.7.1.40
   ATP + Pyruvate => ADP + Phosphoenolpyruvate + H+  (cytosol)
   Genes: WP_068720373.1

7. 2-phospho-D-glycerate hydro-lyase (phosphoenolpyruvate-forming), EC 4.2.1.11
   2-Phospho-D-glycerate <=> H2O + Phosphoenolpyruvate  (cytosol)
   Genes: WP_068720069.1

8. D-glyceraldehyde-3-phosphate aldose-ketose-isomerase, EC 5.3.1.1
   Glyceraldehyde3-phosphate <=> Glycerone-phosphate  (cytosol)
   Genes: WP_068720068.1

9. 2-Phospho-D-glycerate 2,3-phosphomutase, EC 5.4.2.1, 5.4.2.11, 5.4.2.12
   2-Phospho-D-glycerate <=> 3-Phosphoglycerate  (cytosol)
   Genes: WP_068721601.1

10. rxn00544, EC 4.1.1.1
   TPP + Acetaldehyde => 2-Hydroxyethyl-ThPP  (cytosol)

11. alpha-D-Glucose 1-phosphate 1,6-phosphomutase, EC 5.4.2.2, 5.4.2.5
   Glucose-1-phosphate => D-glucose-6-phosphate  (cytosol)

Subsystem: Glycolysis / Gluconeogenesis